A KEGG organism pathway
Organism: Dickeya solani IPO 2222 (Prokaryotes > Bacteria > Enterobacteria > Dickeya) (part 9 of 9)
Genes are placed on KEGG's reference pathway by orthology. The organism may not use every step.

[Further reactions]
* Acyl-[acyl-carrier protein] <=> trans-2,3-Dehydroacyl-[acyl-carrier protein]. Acyl-[acyl-carrier protein] + NADP+ <=> trans-2,3-Dehydroacyl-[acyl-carrier protein] + NADPH + H+ (R01404, EC 1.3.1.10). Catalysed by enoyl-[acyl-carrier protein] reductase I: A4U42_00390.
* 5-Methylcytosine <=> Thymine. 5-Methylcytosine + H2O <=> Thymine + Ammonia (R01411, EC 3.5.4.1). Catalysed by cytosine/creatinine deaminase: A4U42_04855.
* D-Xylose <=> D-Xylulose (R01432, EC 5.3.1.5). Catalysed by xylose isomerase: A4U42_09465.
* Cob(I)alamin <=> Cobamide coenzyme. ATP + Cob(I)alamin <=> Triphosphate + Cobamide coenzyme (R01492, EC 2.5.1.17). Catalysed by cob(I)alamin adenosyltransferase: A4U42_19435.
* Deoxycytidine <=> dCMP. dCMP + H2O <=> Deoxycytidine + Orthophosphate (R01664, EC 3.1.3.5, 3.1.3.89). Catalysed by 5'-deoxynucleotidase: A4U42_01925; 5'-nucleotidase / UDP-sugar diphosphatase: ushA.
* Pyridoxal <=> Pyridoxine. Pyridoxine + NADP+ <=> Pyridoxal + NADPH + H+ (R01708, EC 1.1.1.65). Catalysed by pyridoxine 4-dehydrogenase: A4U42_13705.
* Pyridoxal <=> Pyridoxamine. Pyridoxamine + H2O + Oxygen <=> Pyridoxal + Ammonia + Hydrogen peroxide (R01710, EC 1.4.3.5). Catalysed by pyridoxamine 5'-phosphate oxidase: A4U42_00490.
* Pyridoxal <=> Pyridoxine. Pyridoxine + Oxygen <=> Pyridoxal + Hydrogen peroxide (R01711, EC 1.4.3.5). Catalysed by pyridoxamine 5'-phosphate oxidase: A4U42_00490.
* (R)-S-Lactoylglutathione <=> (R)-Lactate. (R)-S-Lactoylglutathione + H2O <=> Glutathione + (R)-Lactate (R01736, EC 3.1.2.6). Catalysed by hydroxyacylglutathione hydrolase: A4U42_00785, A4U42_03700.
* 2-Keto-D-gluconic acid <=> D-Gluconic acid. D-Gluconic acid + NADP+ <=> 2-Keto-D-gluconic acid + NADPH + H+ (R01739, EC 1.1.1.215). Catalysed by glyoxylate/hydroxypyruvate/2-ketogluconate reductase: A4U42_09330.
* O-Acetyl-L-homoserine <=> L-Homoserine. Acetyl-CoA + L-Homoserine <=> CoA + O-Acetyl-L-homoserine (R01776, EC 2.3.1.31). Catalysed by homoserine O-acetyltransferase/O-succinyltransferase: A4U42_11105; homoserine O-succinyltransferase/O-acetyltransferase: A4U42_06610.
* D-Glucosamine <=> D-Glucosamine 6-phosphate. ATP + D-Glucosamine <=> ADP + D-Glucosamine 6-phosphate (R01961, EC 2.7.1.8). Catalysed by glucosamine kinase: A4U42_05245, A4U42_05250.
* O-Acetyl-L-homoserine <=> L-Homocysteine. O-Acetyl-L-homoserine + Thiosulfate + Thioredoxin + H+ <=> L-Homocysteine + Sulfite + Thioredoxin disulfide + Acetate (R02026). Catalysed by cystathionine gamma-synthase: A4U42_07855.
* Mannitol <=> D-Mannitol 1-phosphate. D-Mannitol 1-phosphate + H2O <=> Mannitol + Orthophosphate (R02167, EC 3.1.3.22). Catalysed by mannitol-1-/sugar-/sorbitol-6-phosphatase: A4U42_01935.
* D-Mannitol 1-phosphate <=> D-Fructose 6-phosphate. D-Mannitol 1-phosphate + NAD+ <=> D-Fructose 6-phosphate + NADH + H+ (R00758, EC 1.1.1.17). Catalysed by mannitol-1-phosphate 5-dehydrogenase: A4U42_09430.
* Propane-1,2-diol <=> (S)-Lactaldehyde. Propane-1,2-diol + NAD+ <=> (S)-Lactaldehyde + NADH + H+ (R02257, EC 1.1.1.77). Catalysed by lactaldehyde reductase: A4U42_12470.
* Arachidonate <=> Phosphatidylcholine. Phosphatidylcholine + H2O <=> 1-Acyl-sn-glycero-3-phosphocholine + Arachidonate (R01317, EC 3.1.1.4). Catalysed by phospholipase A1/A2: A4U42_07435.
* Nicotinamide-beta-riboside <=> Nicotinamide. Nicotinamide-beta-riboside + Orthophosphate <=> Nicotinamide + alpha-D-Ribose 1-phosphate (R02294, EC 2.4.2.1). Catalysed by purine-nucleoside phosphorylase: deoD.
* Nicotinamide-beta-riboside <=> Nicotinamide D-ribonucleotide. Nicotinamide D-ribonucleotide + H2O <=> Nicotinamide-beta-riboside + Orthophosphate (R02323, EC 3.1.3.5). Catalysed by 5'-nucleotidase / UDP-sugar diphosphatase: ushA.
* Nicotinamide D-ribonucleotide <=> NAD+. NAD+ + H2O <=> AMP + Nicotinamide D-ribonucleotide (R00103, EC 3.6.1.22, 3.6.1.9). Catalysed by NAD+ diphosphatase: nudC; nucleoside triphosphate diphosphatase: mazG.
* Nicotinamide D-ribonucleotide <=> NAD+. ATP + Nicotinamide D-ribonucleotide <=> Diphosphate + NAD+ (R00137, EC 2.7.7.1, 2.7.7.18). Catalysed by nicotinate-nucleotide adenylyltransferase: A4U42_15075; HTH-type transcriptional regulator, transcriptional repressor of NAD biosynthesis genes: A4U42_11555.
* Nicotinamide D-ribonucleotide <=> Nicotinate D-ribonucleotide. Nicotinamide D-ribonucleotide + H2O <=> Nicotinate D-ribonucleotide + Ammonia (R02322, EC 3.5.1.42). Catalysed by nicotinamide-nucleotide amidase: A4U42_03880.
* Nicotinamide-beta-riboside <=> Nicotinamide D-ribonucleotide. ATP + Nicotinamide-beta-riboside <=> ADP + Nicotinamide D-ribonucleotide (R02324, EC 2.7.1.22). Catalysed by HTH-type transcriptional regulator, transcriptional repressor of NAD biosynthesis genes: A4U42_11555.
* L-Rhamnose <=> L-Rhamnulose (R02437, EC 5.3.1.14). Catalysed by L-rhamnose isomerase: A4U42_11470.
* L-Rhamnulose <=> L-Rhamnulose 1-phosphate. ATP + L-Rhamnulose <=> ADP + L-Rhamnulose 1-phosphate (R03014, EC 2.7.1.5). Catalysed by rhamnulokinase: A4U42_11475.
* L-Rhamnulose 1-phosphate <=> Glycerone phosphate. L-Rhamnulose 1-phosphate <=> Glycerone phosphate + (S)-Lactaldehyde (R02263, EC 4.1.2.19). Catalysed by rhamnulose-1-phosphate aldolase: A4U42_11465.
* Deoxycytidine <=> Deoxyuridine. Deoxycytidine + H2O <=> Deoxyuridine + Ammonia (R02485, EC 3.5.4.5). Catalysed by cytidine deaminase: A4U42_17575.
* Deoxyuridine <=> dUMP. ATP + Deoxyuridine <=> ADP + dUMP (R02099, EC 2.7.1.21). Catalysed by thymidine kinase: A4U42_19295.
* Deoxyuridine <=> dUMP. dUMP + H2O <=> Deoxyuridine + Orthophosphate (R02102, EC 3.1.3.5, 3.1.3.89). Catalysed by 5'-deoxynucleotidase: A4U42_01925; 5'-nucleotidase / UDP-sugar diphosphatase: ushA.
* Deoxyuridine <=> Uracil. Deoxyuridine + Orthophosphate <=> Uracil + 2-Deoxy-D-ribose 1-phosphate (R02484, EC 2.4.2.3, 2.4.2.4, 2.4.2.1). Catalysed by uridine phosphorylase: A4U42_10015; thymidine phosphorylase: A4U42_12355; purine-nucleoside phosphorylase: deoD.
* (R)-Lactaldehyde <=> Methylglyoxal. (R)-Lactaldehyde + NAD+ <=> Methylglyoxal + NADH + H+ (R02527, EC 1.1.1.79). Catalysed by glyoxylate/hydroxypyruvate reductase: A4U42_16910.
* (R)-S-Lactoylglutathione <=> Methylglyoxal. (R)-S-Lactoylglutathione <=> Glutathione + Methylglyoxal (R02530, EC 4.4.1.5). Catalysed by lactoylglutathione lyase: A4U42_00515.
* Mannitol <=> D-Mannitol 1-phosphate. Protein N(pi)-phospho-L-histidine + Mannitol <=> Protein histidine + D-Mannitol 1-phosphate (R02704, EC 2.7.1.197). Catalysed by mannitol PTS system EIICBA or EIICB component: A4U42_09425.
* beta-D-Fructose 6-phosphate <=> alpha-D-Glucose 6-phosphate. alpha-D-Glucose 6-phosphate <=> beta-D-Fructose 6-phosphate (R02740, EC 5.3.1.9). Catalysed by glucose-6-phosphate isomerase: pgi.
* 2-Deoxy-D-ribose 1-phosphate <=> 2-Deoxy-D-ribose 5-phosphate (R02749, EC 5.4.2.7). Catalysed by phosphopentomutase: A4U42_12360.
* 2-Deoxy-D-ribose 5-phosphate <=> D-Glyceraldehyde 3-phosphate. 2-Deoxy-D-ribose 5-phosphate <=> D-Glyceraldehyde 3-phosphate + Acetaldehyde (R01066, EC 4.1.2.4). Catalysed by deoxyribose-phosphate aldolase: A4U42_12350.
* 2-Deoxy-D-ribose 5-phosphate <=> Deoxyribose. 2-Deoxy-D-ribose 5-phosphate + ADP <=> Deoxyribose + ATP (R02750, EC 2.7.1.15). Catalysed by ribokinase: A4U42_08745.
* 3-Oxoacyl-[acyl-carrier protein] <=> (3R)-3-Hydroxyacyl-[acyl-carrier protein]. (3R)-3-Hydroxyacyl-[acyl-carrier protein] + NADP+ <=> 3-Oxoacyl-[acyl-carrier protein] + NADPH + H+ (R02767, EC 1.1.1.100). Catalysed by 3-oxoacyl-[acyl-carrier protein] reductase: fabG, A4U42_05330, A4U42_15765, A4U42_16095.
* (3R)-3-Hydroxyacyl-[acyl-carrier protein] <=> trans-2,3-Dehydroacyl-[acyl-carrier protein]. (3R)-3-Hydroxyacyl-[acyl-carrier protein] <=> trans-2,3-Dehydroacyl-[acyl-carrier protein] + H2O (R10208, EC 4.2.1.59). Catalysed by 3-hydroxyacyl-[acyl-carrier protein] dehydratase / trans-2-decenoyl-[acyl-carrier protein] isomerase: A4U42_01125; 3-hydroxyacyl-[acyl-carrier-protein] dehydratase: A4U42_14015.
* UDP-N-acetylmuramoyl-L-alanine <=> UDP-N-acetylmuramoyl-L-alanyl-D-glutamate. ATP + UDP-N-acetylmuramoyl-L-alanine + D-Glutamate <=> ADP + Orthophosphate + UDP-N-acetylmuramoyl-L-alanyl-D-glutamate (R02783, EC 6.3.2.9). Catalysed by UDP-N-acetylmuramoylalanine--D-glutamate ligase: murD (A4U42_05510).
* UDP-N-acetylmuramoyl-L-alanyl-gamma-D-glutamyl-L-lysine <=> UDPMurNAc(oyl-L-Ala-D-gamma-Glu-L-Lys-D-Ala-D-Ala). ATP + UDP-N-acetylmuramoyl-L-alanyl-gamma-D-glutamyl-L-lysine + D-Alanyl-D-alanine <=> ADP + Orthophosphate + UDPMurNAc(oyl-L-Ala-D-gamma-Glu-L-Lys-D-Ala-D-Ala) (R04573, EC 6.3.2.10). Catalysed by UDP-N-acetylmuramoyl-tripeptide--D-alanyl-D-alanine ligase: murF.
* UDPMurNAc(oyl-L-Ala-D-gamma-Glu-L-Lys-D-Ala-D-Ala) <=> MurAc(oyl-L-Ala-D-gamma-Glu-L-Lys-D-Ala-D-Ala)-diphospho-undecaprenol. UDPMurNAc(oyl-L-Ala-D-gamma-Glu-L-Lys-D-Ala-D-Ala) + di-trans,poly-cis-Undecaprenyl phosphate <=> UMP + MurAc(oyl-L-Ala-D-gamma-Glu-L-Lys-D-Ala-D-Ala)-diphospho-undecaprenol (R05629, EC 2.7.8.13). Catalysed by phospho-N-acetylmuramoyl-pentapeptide-transferase: mraY.
* MurAc(oyl-L-Ala-D-gamma-Glu-L-Lys-D-Ala-D-Ala)-diphospho-undecaprenol <=> Undecaprenyl-diphospho-N-acetylmuramoyl-(N-acetylglucosamine)-L-alanyl-gamma-D-glutamyl-L-lysyl-D-alanyl-D-alanine. MurAc(oyl-L-Ala-D-gamma-Glu-L-Lys-D-Ala-D-Ala)-diphospho-undecaprenol + UDP-N-acetyl-alpha-D-glucosamine <=> Undecaprenyl-diphospho-N-acetylmuramoyl-(N-acetylglucosamine)-L-alanyl-gamma-D-glutamyl-L-lysyl-D-alanyl-D-alanine + UDP (R05662, EC 2.4.1.227). Catalysed by UDP-N-acetylglucosamine--N-acetylmuramyl-(pentapeptide) pyrophosphoryl-undecaprenol N-acetylglucosamine transferase: murG.
* XTP <=> Xanthosine 5'-phosphate. XTP + H2O <=> Xanthosine 5'-phosphate + Diphosphate (R02720, EC 3.6.1.66). Catalysed by XTP/dITP diphosphohydrolase: A4U42_04885.
* Pantetheine <=> Pantetheine 4'-phosphate. ATP + Pantetheine <=> ADP + Pantetheine 4'-phosphate (R02971, EC 2.7.1.33). Catalysed by type I pantothenate kinase: A4U42_10200.
* UDP-N-acetylmuramoyl-L-alanine <=> UDP-N-acetylmuramate. ATP + UDP-N-acetylmuramate + L-Alanine <=> ADP + Orthophosphate + UDP-N-acetylmuramoyl-L-alanine (R03193, EC 6.3.2.8). Catalysed by UDP-N-acetylmuramate--alanine ligase: A4U42_05495.
* O-Acetyl-L-homoserine <=> L-Cystathionine. O-Acetyl-L-homoserine + L-Cysteine <=> L-Cystathionine + Acetate (R03217, EC 2.5.1.48). Catalysed by cystathionine gamma-synthase: A4U42_07855.
* 2-Carboxy-2,5-dihydro-5-oxofuran-2-acetate <=> 3-Carboxy-cis,cis-muconate (R03307, EC 5.5.1.2). Catalysed by 3-carboxy-cis,cis-muconate cycloisomerase: A4U42_09175.
* (R)-3-(4-Hydroxyphenyl)lactate <=> 3-(4-Hydroxyphenyl)pyruvate. (R)-3-(4-Hydroxyphenyl)lactate + NAD+ <=> 3-(4-Hydroxyphenyl)pyruvate + NADH + H+ (R03337, EC 1.1.1.237). Catalysed by hydroxycarboxylate dehydrogenase B: A4U42_00945, A4U42_16640.
* (R)-3-(4-Hydroxyphenyl)lactate <=> 3-(4-Hydroxyphenyl)pyruvate. (R)-3-(4-Hydroxyphenyl)lactate + NADP+ <=> 3-(4-Hydroxyphenyl)pyruvate + NADPH + H+ (R03339, EC 1.1.1.237). Catalysed by hydroxycarboxylate dehydrogenase B: A4U42_00945, A4U42_16640.
* 2-Carboxy-2,5-dihydro-5-oxofuran-2-acetate <=> 2-Oxo-2,3-dihydrofuran-5-acetate. 2-Carboxy-2,5-dihydro-5-oxofuran-2-acetate <=> 2-Oxo-2,3-dihydrofuran-5-acetate + CO2 (R03470, EC 4.1.1.44). Catalysed by 4-carboxymuconolactone decarboxylase: A4U42_16600.
* 2',3'-Cyclic AMP <=> 3'-AMP. 2',3'-Cyclic AMP + H2O <=> 3'-AMP (R03537, EC 3.1.4.16). Catalysed by 2',3'-cyclic-nucleotide 2'-phosphodiesterase / 3'-nucleotidase: cpdB (A4U42_04730).
* 3'-AMP <=> Adenosine. 3'-AMP + H2O <=> Adenosine + Orthophosphate (R01562, EC 3.1.3.6). Catalysed by 2',3'-cyclic-nucleotide 2'-phosphodiesterase / 3'-nucleotidase: cpdB.
* 2',3'-Cyclic UMP <=> 3'-UMP. 2',3'-Cyclic UMP + H2O <=> 3'-UMP (R03538, EC 3.1.4.16). Catalysed by 2',3'-cyclic-nucleotide 2'-phosphodiesterase / 3'-nucleotidase: cpdB.
* 3'-UMP <=> Uridine. 3'-UMP + H2O <=> Uridine + Orthophosphate (R01877, EC 3.1.3.6). Catalysed by 2',3'-cyclic-nucleotide 2'-phosphodiesterase / 3'-nucleotidase: cpdB.
* Carbamate <=> Carbamoyl phosphate. ATP + Carbamate <=> ADP + Carbamoyl phosphate (R01395, EC 6.3.5.5). Catalysed by carbamoyl-phosphate synthase large subunit: carB; carbamoyl-phosphate synthase small subunit: A4U42_05765.
* L-Selenocysteine <=> L-Alanine + Hydrogen selenide. L-Selenocysteine + Reduced acceptor <=> Hydrogen selenide + L-Alanine + Acceptor (R03599, EC 4.4.1.16). Catalysed by cysteine desulfurase / selenocysteine lyase: A4U42_00610.
* Linoleate <=> Phosphatidylcholine. Phosphatidylcholine + H2O <=> 1-Acyl-sn-glycero-3-phosphocholine + Linoleate (R07064, EC 3.1.1.4). Catalysed by phospholipase A1/A2: A4U42_07435.
* Glutaminyl-tRNA <=> L-Glutamine. ATP + L-Glutamine + tRNA(Gln) <=> AMP + Diphosphate + Glutaminyl-tRNA (R03652, EC 6.1.1.18). Catalysed by glutaminyl-tRNA synthetase: A4U42_15210.
* Phylloquinone <=> Phylloquinol. Phylloquinone + NADH + H+ <=> Phylloquinol + NAD+ (R03816, EC 1.6.5.2). Catalysed by NAD(P)H dehydrogenase (quinone): A4U42_17545; NAD(P)H dehydrogenase (quinone): A4U42_19760.
* Glutaminyl-tRNA <=> L-Glutamyl-tRNA(Gln). Glutaminyl-tRNA + L-Glutamate + Orthophosphate + ADP <=> L-Glutamyl-tRNA(Gln) + L-Glutamine + ATP + H2O (R03905, EC 6.3.5.7). Catalysed by aspartyl-tRNA(Asn)/glutamyl-tRNA(Gln) amidotransferase subunit A: A4U42_18025.
* 2',3'-Cyclic CMP <=> 3'-CMP. 2',3'-Cyclic CMP + H2O <=> 3'-CMP (R03929, EC 3.1.4.16). Catalysed by 2',3'-cyclic-nucleotide 2'-phosphodiesterase / 3'-nucleotidase: cpdB.
* 3'-CMP <=> Cytidine. 3'-CMP + H2O <=> Cytidine + Orthophosphate (R02370, EC 3.1.3.6). Catalysed by 2',3'-cyclic-nucleotide 2'-phosphodiesterase / 3'-nucleotidase: cpdB.
* 3-Hydroxyisovaleryl-CoA <=> 3-Methylcrotonyl-CoA. 3-Hydroxyisovaleryl-CoA <=> 3-Methylcrotonyl-CoA + H2O (R04137, EC 4.2.1.17). Catalysed by 3-hydroxyacyl-CoA dehydrogenase / enoyl-CoA hydratase / 3-hydroxybutyryl-CoA epimerase: fadJ; 3-hydroxyacyl-CoA dehydrogenase / enoyl-CoA hydratase / 3-hydroxybutyryl-CoA epimerase / enoyl-CoA isomerase: fadB.
* alpha-D-Galactosyl-(1->4)-beta-D-galactosyl-(1->4)-beta-D-glucosyl-(1<->1)-ceramide <=> Lactosylceramide. alpha-D-Galactosyl-(1->4)-beta-D-galactosyl-(1->4)-beta-D-glucosyl-(1<->1)-ceramide + H2O <=> D-Galactose + Lactosylceramide (R03618, EC 3.2.1.22). Catalysed by alpha-galactosidase: A4U42_16885.
* (2S,3S)-3-Hydroxy-2-methylbutanoyl-CoA <=> 2-Methylacetoacetyl-CoA. (2S,3S)-3-Hydroxy-2-methylbutanoyl-CoA + NAD+ <=> 2-Methylacetoacetyl-CoA + NADH + H+ (R04203, EC 1.1.1.35). Catalysed by 3-hydroxyacyl-CoA dehydrogenase / enoyl-CoA hydratase / 3-hydroxybutyryl-CoA epimerase: fadJ; 3-hydroxyacyl-CoA dehydrogenase / enoyl-CoA hydratase / 3-hydroxybutyryl-CoA epimerase / enoyl-CoA isomerase: fadB.
* (2S,3S)-3-Hydroxy-2-methylbutanoyl-CoA <=> 2-Methylbut-2-enoyl-CoA. (2S,3S)-3-Hydroxy-2-methylbutanoyl-CoA <=> 2-Methylbut-2-enoyl-CoA + H2O (R04204, EC 4.2.1.17). Catalysed by 3-hydroxyacyl-CoA dehydrogenase / enoyl-CoA hydratase / 3-hydroxybutyryl-CoA epimerase: fadJ; 3-hydroxyacyl-CoA dehydrogenase / enoyl-CoA hydratase / 3-hydroxybutyryl-CoA epimerase / enoyl-CoA isomerase: fadB.
* Se-Methyl-L-selenocysteine <=> Methaneselenol. Se-Methyl-L-selenocysteine + H2O <=> Pyruvate + Ammonia + Methaneselenol (R09366, EC 4.4.1.1). Catalysed by cystathionine gamma-lyase: A4U42_20740.
* L-Selenocysteine <=> L-Selenocystathionine. O-Phosphorylhomoserine + L-Selenocysteine <=> L-Selenocystathionine + Orthophosphate (R04944, EC 2.5.1.48). Catalysed by cystathionine gamma-synthase: A4U42_07855.
* L-Selenocystathionine <=> Selenohomocysteine. L-Selenocystathionine + H2O <=> Selenohomocysteine + Ammonia + Pyruvate (R04941, EC 4.4.1.13). Catalysed by cysteine-S-conjugate beta-lyase: A4U42_10935; cysteine-S-conjugate beta-lyase: A4U42_02960.
* Selenohomocysteine <=> L-Selenomethionine. Selenohomocysteine + 5-Methyltetrahydropteroyltri-L-glutamate <=> L-Selenomethionine + Tetrahydropteroyltri-L-glutamate (R09365, EC 2.1.1.13, 2.1.1.14). Catalysed by 5-methyltetrahydrofolate--homocysteine methyltransferase: metH; 5-methyltetrahydropteroyltriglutamate--homocysteine methyltransferase: A4U42_10005, A4U42_20840.
* L-Selenomethionine <=> Methaneselenol. L-Selenomethionine + H2O <=> Methaneselenol + Ammonia + 2-Oxobutanoate (R04770, EC 4.4.1.1). Catalysed by cystathionine gamma-lyase: A4U42_20740.
* L-Selenomethionine <=> Selenomethionyl-tRNA(Met). ATP + L-Selenomethionine + tRNA(Met) <=> AMP + Diphosphate + Selenomethionyl-tRNA(Met) (R04773, EC 6.1.1.10). Catalysed by methionyl-tRNA synthetase: metG (A4U42_15575).
* L-Selenocysteine <=> L-Selenocystathionine. O-Succinyl-L-homoserine + L-Selenocysteine <=> L-Selenocystathionine + Succinate (R04946, EC 2.5.1.48). Catalysed by cystathionine gamma-synthase: A4U42_07855.
* 2',3'-Cyclic GMP <=> Guanosine 3'-phosphate. 2',3'-Cyclic GMP + H2O <=> Guanosine 3'-phosphate (R05135, EC 3.1.4.16). Catalysed by 2',3'-cyclic-nucleotide 2'-phosphodiesterase / 3'-nucleotidase: cpdB.
* Guanosine 3'-phosphate <=> Guanosine. Guanosine 3'-phosphate + H2O <=> Guanosine + Orthophosphate (R02148, EC 3.1.3.6). Catalysed by 2',3'-cyclic-nucleotide 2'-phosphodiesterase / 3'-nucleotidase: cpdB.
* trans-3-Chloroallyl aldehyde <=> trans-3-Chloro-2-propene-1-ol. trans-3-Chloro-2-propene-1-ol + NAD+ <=> trans-3-Chloroallyl aldehyde + NADH + H+ (R05233, EC 1.1.1.1). Catalysed by S-(hydroxymethyl)glutathione dehydrogenase / alcohol dehydrogenase: A4U42_18270; acetaldehyde dehydrogenase / alcohol dehydrogenase: A4U42_19300; alcohol dehydrogenase: A4U42_20880.
* cis-3-Chloroallyl aldehyde <=> cis-3-Chloro-2-propene-1-ol. cis-3-Chloro-2-propene-1-ol + NAD+ <=> cis-3-Chloroallyl aldehyde + NADH + H+ (R05234, EC 1.1.1.1). Catalysed by S-(hydroxymethyl)glutathione dehydrogenase / alcohol dehydrogenase: A4U42_18270; acetaldehyde dehydrogenase / alcohol dehydrogenase: A4U42_19300; alcohol dehydrogenase: A4U42_20880.
* cis-2-Chloro-4-carboxymethylenebut-2-en-1,4-olide <=> 2-Chloromaleylacetate. cis-2-Chloro-4-carboxymethylenebut-2-en-1,4-olide + H2O <=> 2-Chloromaleylacetate (R05511, EC 3.1.1.45). Catalysed by carboxymethylenebutenolidase: A4U42_10010, A4U42_10740.
* D-Galactarate <=> 5-Dehydro-4-deoxy-D-glucarate. D-Galactarate <=> 5-Dehydro-4-deoxy-D-glucarate + H2O (R05608, EC 4.2.1.42). Catalysed by galactarate dehydratase: garD (A4U42_04610); L-talarate/galactarate dehydratase: A4U42_11735.
* Reduced riboflavin <=> Riboflavin. Reduced riboflavin + NADP+ <=> Riboflavin + NADPH + H+ (R05707, EC 1.5.1.41). Catalysed by NAD(P)H-flavin reductase: fre.
* (R,R)-Tartaric acid <=> 2-Hydroxy-3-oxosuccinate. (R,R)-Tartaric acid + NAD+ <=> 2-Hydroxy-3-oxosuccinate + NADH + H+ (R06180, EC 1.1.1.93). Catalysed by tartrate dehydrogenase/decarboxylase / D-malate dehydrogenase: A4U42_13465.
* 1-(1-Alkenyl)-sn-glycero-3-phosphoethanolamine <=> O-1-Alk-1-enyl-2-acyl-sn-glycero-3-phosphoethanolamine. O-1-Alk-1-enyl-2-acyl-sn-glycero-3-phosphoethanolamine + H2O <=> 1-(1-Alkenyl)-sn-glycero-3-phosphoethanolamine + Carboxylate (R07379, EC 3.1.1.4). Catalysed by phospholipase A1/A2: A4U42_07435.
* (R)-Lipoate <=> Lipoyl-AMP. ATP + (R)-Lipoate <=> Diphosphate + Lipoyl-AMP (R07770, EC 6.3.1.20). Catalysed by lipoate---protein ligase: lplA.
* 4-Fluoromuconolactone <=> 2-Maleylacetate. 4-Fluoromuconolactone + H2O <=> 2-Maleylacetate + Hydrofluoric acid (R08121, EC 3.1.1.45). Catalysed by carboxymethylenebutenolidase: A4U42_10010, A4U42_10740.
* Reduced riboflavin <=> Riboflavin. Reduced riboflavin + NAD+ <=> Riboflavin + NADH + H+ (R09750, EC 1.5.1.41). Catalysed by NAD(P)H-flavin reductase: fre.
* 1D-chiro-Inositol <=> 1-Keto-D-chiro-inositol. 1D-chiro-Inositol + NAD+ <=> 1-Keto-D-chiro-inositol + NADH + H+ (R09951, EC 1.1.1.369). Catalysed by myo-inositol 2-dehydrogenase / D-chiro-inositol 1-dehydrogenase: A4U42_12945.
* Linamarin <=> Acetone cyanohydrin. Linamarin + H2O <=> Acetone cyanohydrin + beta-D-Glucose (R10040, EC 3.2.1.21). Catalysed by beta-glucosidase: A4U42_17595, A4U42_17820.
* L-Allothreonine <=> L-2-Amino-3-oxobutanoic acid. L-Allothreonine + NADP+ <=> L-2-Amino-3-oxobutanoic acid + NADPH + H+ (R10851, EC 1.1.1.381). Catalysed by 3-hydroxy acid dehydrogenase / malonic semialdehyde reductase: A4U42_19615.
* (S)-2-Aminobutanoate <=> 2-Oxobutanoate. (S)-2-Aminobutanoate + 2-Oxoglutarate <=> 2-Oxobutanoate + L-Glutamate (R10991, EC 2.6.1.42). Catalysed by branched-chain amino acid aminotransferase: A4U42_07735, A4U42_20760.
* (S)-2-Aminobutanoate <=> gamma-L-Glutamyl-L-2-aminobutyrate. ATP + L-Glutamate + (S)-2-Aminobutanoate <=> ADP + Orthophosphate + gamma-L-Glutamyl-L-2-aminobutyrate (R10993, EC 6.3.2.2). Catalysed by glutamate---cysteine ligase: A4U42_03825.
* gamma-L-Glutamyl-L-2-aminobutyrate <=> Ophthalmate. ATP + gamma-L-Glutamyl-L-2-aminobutyrate + Glycine <=> ADP + Orthophosphate + Ophthalmate (R10994, EC 6.3.2.3). Catalysed by glutathione synthase: A4U42_06020.
* (R)-Lipoate <=> Enzyme N6-(lipoyl)lysine. ATP + (R)-Lipoate + [Lipoyl-carrier protein]-L-lysine <=> Protein N6-(lipoyl)lysine + AMP + Diphosphate (R11143, EC 6.3.1.20). Catalysed by lipoate---protein ligase: lplA.
* Oxamate <=> Oxalate. Oxamate + H2O <=> Oxalate + Ammonia (R11617, EC 3.5.1.126). Catalysed by oxamate amidohydrolase: A4U42_04240.
* H. pylori KDO2-lipid IVA <=> Stearoyl-KDO2-lipid IVA. Octadecanoyl-[acyl-carrier protein] + H. pylori KDO2-lipid IVA <=> Stearoyl-KDO2-lipid IVA + Acyl-carrier protein (R12193, EC 2.3.1.-). Catalysed by Kdo2-lipid IVA lauroyltransferase/acyltransferase: A4U42_01075.
* Acyl-[acyl-carrier protein] <=> Acyl phosphate. Acyl-[acyl-carrier protein] + Orthophosphate <=> Acyl phosphate + Acyl-carrier protein (R12240, EC 2.3.1.274). Catalysed by phosphate acyltransferase: A4U42_01005.
* (R)-Lipoate <=> Lipoylprotein. ATP + (R)-Lipoate + Glycine cleavage system H <=> Lipoylprotein + AMP + Diphosphate (R12433, EC 6.3.1.20). Catalysed by lipoate---protein ligase: lplA.
* Dihydrolipoate <=> Dihydrolipoyl-AMP. ATP + Dihydrolipoate <=> Dihydrolipoyl-AMP + Diphosphate (R12434). Catalysed by lipoate---protein ligase: lplA.
* Daidzin <=> Daidzein. Daidzin + H2O <=> Daidzein + beta-D-Glucose (R13051, EC 3.2.1.21). Catalysed by beta-glucosidase: A4U42_17595, A4U42_17820.
* D-Cysteate <=> Pyruvate. D-Cysteate + H2O <=> Pyruvate + HSO3- + Ammonia (R13759). Catalysed by L-cysteate sulfo-lyase: A4U42_16645.
* Acyl-[acyl-carrier protein] + Malonyl-[acyl-carrier protein] <=> 3-Oxoacyl-[acyl-carrier protein] + CO2 + Acyl-carrier protein (R02768, EC 2.3.1.179, 2.3.1.41). Catalysed by 3-oxoacyl-[acyl-carrier-protein] synthase I: A4U42_02055, A4U42_08935; 3-oxoacyl-[acyl-carrier-protein] synthase II: A4U42_00980, A4U42_08950.

[Other genes on the map]
* A4U42_15380: cyd operon protein YbgT [K00424; EC 7.1.1.7]
* A4U42_08810: F0F1 ATP synthase subunit A [K02108]
* A4U42_08820: F0F1 ATP synthase subunit B [K02109]
* A4U42_08815: ATP F0F1 synthase subunit C [K02110]
* A4U42_08830: F0F1 ATP synthase subunit alpha [K02111; EC 7.1.2.2, 7.2.2.1]
* A4U42_08840: F0F1 ATP synthase subunit beta [K02112; EC 7.1.2.2, 7.2.2.1]
* A4U42_08825: ATP F0F1 synthase subunit delta [K02113]
* atpC (A4U42_08845): F0F1 ATP synthase subunit epsilon [K02114]
* A4U42_08835: F0F1 ATP synthase subunit gamma [K02115]
* A4U42_14500: cytochrome o ubiquinol oxidase subunit III [K02299]
* A4U42_14495: cytochrome o ubiquinol oxidase subunit IV [K02300]
* nagB (A4U42_15200): glucosamine-6-phosphate deaminase [K02564; EC 3.5.99.6]
* A4U42_12925: ferredoxin [K02639]
* A4U42_09935: lipopolysaccharide heptosyltransferase 1 [K02841; EC 2.4.99.23]
* A4U42_09940: ADP-heptose--LPS heptosyltransferase [K02843; EC 2.4.99.24]
* A4U42_09925: glycosyl transferase family 1 [K02844; EC 2.4.1.-]
* A4U42_09930: putative lipopolysaccharide heptosyltransferase III [K02849; EC 2.4.99.25]
* A4U42_05530: cell division protein FtsI [K03587; EC 3.4.16.4]
* A4U42_16275: peptidoglycan synthase [K03587; EC 3.4.16.4]
* mtgA (A4U42_10800): monofunctional biosynthetic peptidoglycan transglycosylase [K03814; EC 2.4.99.28]
* A4U42_00910: NADH dehydrogenase [K03885; EC 1.6.5.9]
* mrcB (A4U42_03545): penicillin-binding protein 1B [K05365; EC 2.4.99.28, 3.4.16.4]
* mrcA (A4U42_07165): carboxypeptidase/penicillin-binding protein 1A [K05366; EC 2.4.99.28, 3.4.16.4]
* A4U42_15060: penicillin-binding protein 2 [K05515; EC 3.4.16.4]
* A4U42_15045: D-alanyl-D-alanine carboxypeptidase [K07258; EC 3.4.16.4]
* A4U42_18355: D-alanyl-D-alanine carboxypeptidase [K07258; EC 3.4.16.4]
* A4U42_12225: serine-type D-Ala-D-Ala carboxypeptidase [K07259; EC 3.4.16.4, 3.4.21.-]
* A4U42_12335: SCP-2 sterol transfer family protein [K24843]

This pathway is Metabolic pathways - Dickeya solani IPO 2222.
KEGG pathway dso01100

[Modules complete in this genome]
* Valine/isoleucine biosynthesis, pyruvate => valine / 2-oxobutanoate => isoleucine (M00019)
* Serine biosynthesis, glycerate-3P => serine (M00020)
* Cysteine biosynthesis, serine => cysteine (M00021)
* Shikimate pathway, phosphoenolpyruvate + erythrose-4P => chorismate (M00022)
* Tryptophan biosynthesis, chorismate => tryptophan (M00023)
* Phenylalanine biosynthesis, chorismate => phenylpyruvate => phenylalanine (M00024)
* Tyrosine biosynthesis, chorismate => HPP => tyrosine (M00025)
* Riboflavin biosynthesis, plants and bacteria, GTP => riboflavin/FMN/FAD (M00125)
* Tetrahydrofolate biosynthesis, GTP => THF (M00126)
* Fumarate reductase, prokaryotes (M00150)
* Histidine biosynthesis, PRPP => histidine (M00026)
* Ornithine biosynthesis, glutamate => ornithine (M00028)
* Thiamine biosynthesis, prokaryotes, AIR (+ DXP/tyrosine) => TMP/TPP (M00127)
* De novo purine biosynthesis, PRPP + glutamine => IMP (M00048)
* Adenine ribonucleotide biosynthesis, IMP => ADP,ATP (M00049)
* Guanine ribonucleotide biosynthesis, IMP => GDP,GTP (M00050)
* De novo pyrimidine biosynthesis, glutamine (+ PRPP) => UMP (M00051)
* Pyrimidine ribonucleotide biosynthesis, UMP => UDP/UTP,CDP/CTP (M00052)
* Deoxyribonucleotide biosynthesis, ADP/GDP/CDP/UDP => dATP/dGTP/dCTP/dUTP (M00053)
* Methionine salvage pathway (M00034)
* beta-Oxidation, acyl-CoA synthesis (M00086)
* KDO2-lipid A biosynthesis, Raetz pathway, LpxL-LpxM type (M00060)
* Glucuronate degradation, glucuronate => pyruvate + glyceraldehyde-3P (M00061)
* CMP-KDO biosynthesis, ribulose-5P => CMP-KDO (M00063)
* ADP-LDmanHep biosynthesis, sedoheptulose-7P => ADP-LDmanHep (M00064)
* Cytochrome bd ubiquinol oxidase (M00153)
* Cysteine biosynthesis, homocysteine + serine => cysteine (M00338)
* Histidine degradation, histidine => N-formiminoglutamate => glutamate (M00045)
* NADH:quinone oxidoreductase, prokaryotes (M00144)
* Succinate dehydrogenase, prokaryotes (M00149)
* Citrate cycle, first carbon oxidation, oxaloacetate => 2-oxoglutarate (M00010)
* Citrate cycle, second carbon oxidation, 2-oxoglutarate => oxaloacetate (M00011)
* Glyoxylate cycle (M00012)
* Glycolysis, core module involving three-carbon compounds (M00002)
* Gluconeogenesis, oxaloacetate => fructose-6P (M00003)
* Pentose phosphate pathway (Pentose phosphate cycle) (M00004)
* PRPP biosynthesis, ribose-5P => PRPP (M00005)
* Pentose phosphate pathway, oxidative phase, glucose-6P => ribulose-5P (M00006)
* Glycolysis (Embden-Meyerhof pathway), glucose => pyruvate (M00001)
* NAD biosynthesis, aspartate => quinolinate => NAD (M00115)
* Menaquinone biosynthesis, chorismate (+ polyprenyl-PP) => menaquinol (M00116)
* Ubiquinone biosynthesis, prokaryotes, chorismate (+ polyprenyl-PP) => ubiquinol (M00117)
* Glutathione biosynthesis, glutamate => glutathione (M00118)
* Pantothenate biosynthesis, valine/L-aspartate => pantothenate (M00119)
* Pentose phosphate pathway, non-oxidative phase, fructose-6P => ribose-5P (M00007)
* Citrate cycle (TCA cycle, Krebs cycle) (M00009)
* Proline biosynthesis, glutamate => proline (M00015)
* Lysine biosynthesis, succinyl-DAP pathway, aspartate => lysine (M00016)
* Methionine biosynthesis, aspartate => homoserine => methionine (M00017)
* Threonine biosynthesis, aspartate => homoserine => threonine (M00018)
* Coenzyme A biosynthesis, pantothenate => CoA (M00120)
* Heme biosynthesis, plants and bacteria, glutamate => heme (M00121)
* Biotin biosynthesis, pimeloyl-ACP/CoA => biotin (M00123)
* Pyridoxal phosphate biosynthesis, erythrose-4P => pyridoxal-P (M00124)
* Assimilatory sulfate reduction, sulfate => H2S (M00176)
* UDP-Glc biosynthesis, Glc => UDP-Glc (M00549)
* Galactonate degradation, De Ley-Doudoroff pathway, galactonate => glycerate-3P (M00552)
* Betaine biosynthesis, choline => betaine (M00555)
* Glycine cleavage system (M00621)
* Galactose degradation, Leloir pathway, galactose => alpha-D-glucose-1P (M00632)
* Und-P-alpha-L-Ara4N biosynthesis, UDP-Glc => UDP-L-Ara4FN => Und-P-alpha-L-Ara4N (M00761)
* Cytochrome o ubiquinol oxidase (M00417)
* Assimilatory nitrate reduction, nitrate => ammonia (M00531)
* UDP-Gal biosynthesis, Gal => UDP-Gal (M00554)
* Isoleucine biosynthesis, threonine => 2-oxobutanoate => isoleucine (M00570)
* Pimeloyl-ACP biosynthesis, BioC-BioH pathway, malonyl-ACP => pimeloyl-ACP (M00572)
* Galacturonate degradation, bacteria, galacturonate => pyruvate + glyceraldehyde-3P (M00631)
* F-type ATPase, prokaryotes and chloroplasts (M00157)
* Phosphate acetyltransferase-acetate kinase pathway, acetyl-CoA => acetate (M00579)
* Leucine biosynthesis, 2-oxoisovalerate => 2-oxoisocaproate (M00432)
* Fatty acid biosynthesis, initiation (M00082)
* Fatty acid biosynthesis, elongation (M00083)
* CAM (Crassulacean acid metabolism), dark (M00168)
* Pyruvate oxidation, pyruvate => acetyl-CoA (M00307)
* beta-Oxidation (M00087)
* Phosphatidylethanolamine (PE) biosynthesis, PA => PS => PE (M00093)
* Nitrogen fixation, nitrogen => ammonia (M00175)
* Arginine biosynthesis, ornithine => arginine (M00844)
* Siroheme biosynthesis, glutamyl-tRNA => siroheme (M00846)
* Glycogen degradation, glycogen => glucose-6P (M00855)
* dTDP-L-Rha biosynthesis, Glc-1P => dTDP-L-Rha (M00793)
* Glycogen biosynthesis, glucose-1P => glycogen/starch (M00854)
* Lipoic acid biosynthesis, plants and bacteria, octanoyl-ACP => dihydrolipoyl-E2/H (M00881)
* Molybdenum cofactor biosynthesis, GTP => molybdenum cofactor (M00880)
* Pyrimidine deoxyribonucleotide biosynthesis, UDP => dTTP (M00938)
* Proline degradation, proline => glutamate (M00970)
* UDP-GlcNAc biosynthesis, prokaryotes, Fru-6P => UDP-GlcNAc (M00909)
* Thiamine salvage pathway, HMP/HET => TMP (M00899)
* Ubiquinone biosynthesis, O2-independent, prokaryotes, chorismate (+ polyprenyl-PP) => ubiquinol (M00989)
* UDP-MurNAc biosynthesis, Fru-6P => UDP-MurNAc (M00995)
* GDP-L-Fuc biosynthesis, GDP-Man => GDP-L-Fuc (M01016)
* PreQ1 biosynthesis, GTP => 7-Aminomethyl-7-deazaguanine (M00988)
* Achromobactin biosynthesis, serine + citrate => achromobactin (M01058)
* UDP-GlcA/GalA biosynthesis, UDP-Glc => UDP-GlcA => UDP-GalA (M00999)
* UDP-QuiNAc biosynthesis, UDP-GlcNAc => UDP-QuiNAc (M01009)
* UDP-ManNAcA biosynthesis, UDP-GlcNAc => UDP-ManNAcA (M01014)
* dTDP-D-Fuc4NAc biosynthesis, Glc-1P => dTDP-D-Fuc4NAc (M01025)
* GDP-Man biosynthesis, Fru-6P => GDP-Man (M01000)

[Related pathways]
* Glycolysis / Gluconeogenesis; Citrate cycle (TCA cycle); Pentose phosphate pathway; Pentose and glucuronate interconversions; Fructose and mannose metabolism; Galactose metabolism; Ascorbate and aldarate metabolism; Fatty acid biosynthesis; Fatty acid degradation; Mycolic acid biosynthesis; Ubiquinone and other terpenoid-quinone biosynthesis; Oxidative phosphorylation; Arginine biosynthesis; Purine metabolism; Pyrimidine metabolism; Alanine, aspartate and glutamate metabolism; Glycine, serine and threonine metabolism; Monobactam biosynthesis; Cysteine and methionine metabolism; Valine, leucine and isoleucine degradation; Valine, leucine and isoleucine biosynthesis; Lysine biosynthesis; Lysine degradation; Arginine and proline metabolism; Carbapenem biosynthesis; Histidine metabolism; Tyrosine metabolism; Phenylalanine metabolism; Chlorocyclohexane and chlorobenzene degradation; Benzoate degradation; Fluorobenzoate degradation; Tryptophan metabolism; Phenylalanine, tyrosine and tryptophan biosynthesis; Novobiocin biosynthesis; beta-Alanine metabolism; Taurine and hypotaurine metabolism; Phosphonate and phosphinate metabolism; Selenocompound metabolism; Cyanoamino acid metabolism; D-Amino acid metabolism; Glutathione metabolism; Starch and sucrose metabolism; Other glycan degradation; Amino sugar and nucleotide sugar metabolism; Streptomycin biosynthesis; Polyketide sugar unit biosynthesis; Acarbose and validamycin biosynthesis; Lipopolysaccharide biosynthesis; Biosynthesis of various nucleotide sugars; O-Antigen repeat unit biosynthesis; Exopolysaccharide biosynthesis; Peptidoglycan biosynthesis; Teichoic acid biosynthesis; Glycerolipid metabolism; Inositol phosphate metabolism; Glycerophospholipid metabolism; Ether lipid metabolism; alpha-Linolenic acid metabolism; Sphingolipid metabolism; Pyruvate metabolism; Toluene degradation; Chloroalkane and chloroalkene degradation; Naphthalene degradation; Aminobenzoate degradation; Glyoxylate and dicarboxylate metabolism; Nitrotoluene degradation; Propanoate metabolism; Butanoate metabolism; C5-Branched dibasic acid metabolism; One carbon pool by folate; Methane metabolism; Carbon fixation by Calvin cycle; Other carbon fixation pathways; Thiamine metabolism; Riboflavin metabolism; Vitamin B6 metabolism; Nicotinate and nicotinamide metabolism; Pantothenate and CoA biosynthesis; Biotin metabolism; Lipoic acid metabolism; Folate biosynthesis; Atrazine degradation; Porphyrin metabolism; Terpenoid backbone biosynthesis; Limonene degradation; Pinene, camphor and geraniol degradation; Nitrogen metabolism; Sulfur metabolism; Caprolactam degradation; Degradation of flavonoids; Biosynthesis of various siderophores; Steroid degradation; Biosynthesis of various plant secondary metabolites; Biosynthesis of unsaturated fatty acids; Biosynthesis of siderophore group nonribosomal peptides
